bile acids deconjugation in an organism or community that the file does not name
Subsystem of filtered-Reactions.tbl (DriesClose/Validation-PaRMMoSaHN), a genome-scale metabolic model of an organism or community that the file does not name. It holds 4 reactions and 1 gene.

1. Glycochenodeoxycholate amidohydrolase, EC 3.5.1.24
   H2O + Glycochenodeoxycholate -> Glycine + Chenodiol  (extracellular space)
   Genes: BPNJPA_08675
   KEGG R03975; MetaNetX MNXR108562

2. Glycodeoxycholate amidohydrolase, EC 3.5.1.24
   H2O + Glycodeoxycholate <-> Glycine + Deoxycholate  (cytosol)
   Genes: BPNJPA_08675
   KEGG R04486; MetaNetX MNXR108918

3. Taurodeoxycholate amidohydrolase, EC 3.5.1.24
   H2O + Taurodeoxycholate <-> Taurine + Deoxycholate  (cytosol)
   Genes: BPNJPA_08675
   KEGG R04487; MetaNetX MNXR108919

4. Glycocholate amidohydrolase, EC 3.5.1.24
   H2O + Glycocholate -> Glycine + Cholate  (extracellular space)
   Genes: BPNJPA_08675
   KEGG R05835; MetaNetX MNXR109872